One subsystem of KBase model GCF_000175095.2, a genome-scale metabolic model of Nitrosomonas sp. AL212: 3 reactions and 3 genes.
The model file names no subsystems; reactions are grouped by the subsystem or pathway that their identifiers have in BiGG, VMH, KEGG or MetaCyc, so a group may be only a fragment of its pathway.

- APS + trdrd -> AMP + H+ + Sulfite + trdox in the cytosol. AMP,sulfite:thioredoxin-disulfide oxidoreductase(adenosine-5'-phosphosulfate-forming) (EC 1.8.4.10), encoded by NAL212_RS02370 and NAL212_RS10080. KEGG R07176.
- 3 H2O + 3 NADP + H2S <-> 3 NADPH + 3 H+ + Sulfite in the cytosol. hydrogen-sulfide:NADP+ oxidoreductase (EC 1.8.1.2, 1.8.2.2), encoded by NAL212_RS02360. KEGG R00858.
- 3-phosphoadenylylsulfate + trdrd -> Adenosine 3-5-bisphosphate + H+ + Sulfite + trdox in the cytosol. adenosine 3',5'-bisphosphate,sulfite:oxidized-thioredoxin oxidoreductase (3'-phosphoadenosine-5'-phosphosulfate -forming) (EC 1.8.4.8), encoded by NAL212_RS02370 and NAL212_RS10080. KEGG R02021.

Subsystem: Sulfur metabolism